One subsystem of AGORA2 Ruminococcaceae nov ERR1022313, a genome-scale metabolic model of Ruminococcaceae nov ERR1022313, version 2.01: 11 reactions and 20 genes.

- N6-(1,2-Dicarboxyethyl)-AMP ⇌ AMP + Fumarate in the cytosol. adenylsuccinate lyase (EC 4.3.2.2), encoded by ERR1022313.contigs.RAST.CDS.3018 or ERR1022313.contigs.RAST.CDS.5051.
- (S)-2-[5-Amino-1-(5-phospho-D-ribosyl)imidazole-4-carboxamido]succinate ⇌ 5-Amino-1-(5-Phospho-D-ribosyl)imidazole-4-carboxamide + Fumarate in the cytosol. adenylosuccinate lyase (EC 4.3.2.2), encoded by ERR1022313.contigs.RAST.CDS.3018 or ERR1022313.contigs.RAST.CDS.5051.
- 10-Formyltetrahydrofolate + 5-Amino-1-(5-Phospho-D-ribosyl)imidazole-4-carboxamide ⇌ 5-Formamido-1-(5-phospho-D-ribosyl)imidazole-4-carboxamide + 5,6,7,8-Tetrahydrofolate in the cytosol. Phosphoribosylaminoimidazolecarboxamide Formyltransferase (EC 2.1.2.3), encoded by (ERR1022313.contigs.RAST.CDS.3775 or ERR1022313.contigs.RAST.CDS.807) and (ERR1022313.contigs.RAST.CDS.3775 or ERR1022313.contigs.RAST.CDS.807).
- H2O + IMP ⇌ 5-Formamido-1-(5-phospho-D-ribosyl)imidazole-4-carboxamide in the cytosol. IMP Cyclohydrolase (EC 2.1.2.3, 3.5.4.10), encoded by (ERR1022313.contigs.RAST.CDS.807 or ERR1022313.contigs.RAST.CDS.3775) and (ERR1022313.contigs.RAST.CDS.3775 or ERR1022313.contigs.RAST.CDS.807).
- L-glutamine + H2O + 5-Phospho-alpha-D-ribose 1-diphosphate → L-glutamate + Diphosphate + 5-Phospho-beta-D-ribosylamine in the cytosol. Glutamine Phosphoribosyldiphosphate Amidotransferase (EC 2.4.2.14), encoded by ERR1022313.contigs.RAST.CDS.100 or ERR1022313.contigs.RAST.CDS.3779 or ERR1022313.contigs.RAST.CDS.5715 or ERR1022313.contigs.RAST.CDS.99.
- ATP + Glycine + 5-Phospho-beta-D-ribosylamine → ADP + N1-(5-Phospho-D-ribosyl)glycinamide + H+ + phosphate in the cytosol. phosphoribosylglycinamide synthetase (EC 6.3.4.13), encoded by ERR1022313.contigs.RAST.CDS.3774 or ERR1022313.contigs.RAST.CDS.809.
- 10-Formyltetrahydrofolate + N1-(5-Phospho-D-ribosyl)glycinamide → N2-Formyl-N1-(5-phospho-D-ribosyl)glycinamide + H+ + 5,6,7,8-Tetrahydrofolate in the cytosol. phosphoribosylglycinamide formyltransferase, irreversible (EC 2.1.2.2), encoded by ERR1022313.contigs.RAST.CDS.3777 or ERR1022313.contigs.RAST.CDS.97.
- ATP + N2-Formyl-N1-(5-phospho-D-ribosyl)glycinamide + L-glutamine + H2O → ADP + 2-(Formamido)-N1-(5-phospho-D-ribosyl)acetamidine + L-glutamate + H+ + phosphate in the cytosol. Phosphoribosylformylglycinamidine Synthase (EC 6.3.5.3), encoded by (ERR1022313.contigs.RAST.CDS.1857 or ERR1022313.contigs.RAST.CDS.2257) and unknown gene and (ERR1022313.contigs.RAST.CDS.2257 or ERR1022313.contigs.RAST.CDS.1857).
- ATP + 2-(Formamido)-N1-(5-phospho-D-ribosyl)acetamidine → ADP + 5-amino-1-(5-phospho-D-ribosyl)imidazole + 2 H+ + phosphate in the cytosol. phosphoribosylaminoimidazole synthase (EC 6.3.3.1), encoded by ERR1022313.contigs.RAST.CDS.98 or ERR1022313.contigs.RAST.CDS.3778.
- 5-amino-1-(5-phospho-D-ribosyl)imidazole + ATP + Bicarbonate → 5-amino-1-(5-phospho-D-ribosyl)imidazole-4-carboxylate + ADP + H+ + phosphate in the cytosol. Phosphoribosylaminoimidazole carboxylase (EC 4.1.1.21), encoded by unknown gene and (ERR1022313.contigs.RAST.CDS.102 or ERR1022313.contigs.RAST.CDS.3781).
- 5-amino-1-(5-phospho-D-ribosyl)imidazole-4-carboxylate + L-aspartate + ATP → (S)-2-[5-Amino-1-(5-phospho-D-ribosyl)imidazole-4-carboxamido]succinate + ADP + H+ + phosphate in the cytosol. phosphoribosylaminoimidazolesuccinocarboxamide synthase (EC 6.3.2.6), encoded by ERR1022313.contigs.RAST.CDS.101 or ERR1022313.contigs.RAST.CDS.3780.

Subsystem: Purine synthesis